Ubiquinone and other terpenoid-quinone biosynthesis in Serratia marcescens
Subsystem of Serratia_marcescens_subsp__marcescens_ATCC_13880_SEED_model (auz107/DS_Lab), a genome-scale metabolic model of Serratia marcescens. It holds 16 reactions and 17 genes.
The model file names no subsystems; reactions are grouped by the subsystem or pathway that their identifiers have in BiGG, VMH, KEGG or MetaCyc, so a group may be only a fragment of its pathway.

1. Chorismate hydroxymutase, EC 5.4.99.6
   Chorismate ⇌ Isochorismate  (cytosol_0)
   Genes: kb|g.242798.CDS.1980

2. 2-succinyl-5-enolpyruvyl-6-hydroxy-3-cyclohexene-1-carboxylate, EC 2.2.1.9
   Isochorismate + H+ + 2-Oxoglutarate → 2-Succinyl-5-enolpyruvyl-6-hydroxy-3-cyclohexene-1-carboxylate + CO2  (cytosol_0)
   Genes: kb|g.242798.CDS.2211

3. 2-succinyl-6-hydroxy-2,4-cyclohexadiene-1-carboxylate synthase, EC 4.2.99.20
   2-Succinyl-5-enolpyruvyl-6-hydroxy-3-cyclohexene-1-carboxylate → Pyruvate + SHCHC  (cytosol_0)
   Genes: unknown gene

4. O-succinylbenzoate-CoA synthase, EC 4.2.1.-
   SHCHC → Succinylbenzoate + H2O  (cytosol_0)
   Genes: kb|g.242798.CDS.2190

5. O-Succinylbenzoate:CoA ligase (AMP-forming), EC 6.2.1.26
   Succinylbenzoate + H+ + ATP + CoA → AMP + Succinylbenzoyl-CoA + PPi  (cytosol_0)
   Genes: kb|g.242798.CDS.2353

6. rxn05024, EC 4.1.3.36
   H+ + Succinylbenzoyl-CoA → H2O + 1,4-Dihydroxy-2-naphthoyl-CoA  (cytosol_0)
   Genes: kb|g.242798.CDS.2333

7. rxn04674, EC 2.1.1.-
   S-Adenosyl-L-methionine + Demethylphylloquinone → H+ + S-Adenosyl-homocysteine + Vitamin K1  (cytosol_0)
   Genes: kb|g.242798.CDS.223 or kb|g.242798.CDS.223

8. L-Tyrosine:2-oxoglutarate aminotransferase, EC 2.6.1.5
   2-Oxoglutarate + L-Tyrosine ⇌ p-hydroxyphenylpyruvate + L-Glutamate  (cytosol_0)
   Genes: kb|g.242798.CDS.1462 or (kb|g.242798.CDS.4015 and unknown gene)

9. rxn03397_c0, EC 2.1.1.-
   S-Adenosyl-L-methionine + 2-Octaprenyl-6-methoxy-1,4-benzoquinone → H+ + 2-Octaprenyl-3-methyl-6-methoxy-1,4-benzoquinone + S-Adenosyl-homocysteine  (cytosol_0)
   Genes: kb|g.242798.CDS.223

10. 2-Octaprenyl-3-methyl-6-methoxy-1,4-benzoquinone ,NADPH2:oxygen, EC 1.14.13.-
   2-Octaprenyl-3-methyl-6-methoxy-1,4-benzoquinone + O2 + NADPH → NADP + H2O + 2-Octaprenyl-3-methyl-5-hydroxy-6-methoxy-1,4-benzoquinone  (cytosol_0)
   Genes: kb|g.242798.CDS.3924 or kb|g.242798.CDS.1770

11. 3-demethylubiquinone-9 3-o-methyltransferase, EC 2.1.1.64
   2-Octaprenyl-3-methyl-5-hydroxy-6-methoxy-1,4-benzoquinone + S-Adenosyl-L-methionine → Ubiquinone-8 + S-Adenosyl-homocysteine  (cytosol_0)
   Genes: unknown gene

12. chorismate pyruvate-lyase (4-hydroxybenzoate-forming), EC 4.1.3.40
   Chorismate → 4-Hydroxybenzoate + Pyruvate  (cytosol_0)
   Genes: kb|g.242798.CDS.1832

13. Hydroxybenzoate octaprenyltransferase, EC 2.5.1.-
   4-Hydroxybenzoate + Farnesylfarnesylgeraniol → 3-Octaprenyl-4-hydroxybenzoate + PPi  (cytosol_0)
   Genes: kb|g.242798.CDS.949

14. Octaprenyl-hydroxybenzoate decarboxylase, EC 4.1.1.-
   3-Octaprenyl-4-hydroxybenzoate + H+ → CO2 + 2-Octaprenylphenol  (cytosol_0)
   Genes: kb|g.242798.CDS.2119 or (kb|g.242798.CDS.503 or kb|g.242798.CDS.2197)

15. rxn03394, EC 1.14.13.-
   H+ + O2 + 2-Octaprenylphenol + NADPH → NADP + H2O + 2-Octaprenyl-6-hydroxyphenol  (cytosol_0)
   Genes: kb|g.242798.CDS.587 or kb|g.242798.CDS.3322

16. 2-octaprenyl-6-hydroxyphenol methylase, EC 2.1.1.64
   S-Adenosyl-L-methionine + 2-Octaprenyl-6-hydroxyphenol → 2-Octaprenyl-6-methoxyphenol + H+ + S-Adenosyl-homocysteine  (cytosol_0)
   Genes: unknown gene

Genes: kb|g.242798.CDS.1980, kb|g.242798.CDS.3924, kb|g.242798.CDS.1770, kb|g.242798.CDS.223, kb|g.242798.CDS.1462, kb|g.242798.CDS.4015, kb|g.242798.CDS.2211, kb|g.242798.CDS.2333, kb|g.242798.CDS.2353, kb|g.242798.CDS.1832, kb|g.242798.CDS.2190, kb|g.242798.CDS.2119, kb|g.242798.CDS.503, kb|g.242798.CDS.2197, kb|g.242798.CDS.587, kb|g.242798.CDS.3322, kb|g.242798.CDS.949